MetaCyc:glycolysis IV in an organism or community that the file does not name
Subsystem of Model Exported from COBRA Toolbox (emilpaulitz/PCM), a genome-scale metabolic model of an organism or community that the file does not name. It holds 9 reactions and 16 genes.

1. 2-phospho-D-glycerate hydro-lyase (phosphoenolpyruvate-forming), EC 4.2.1.11
   2-Phosphoglycerate ⇌ H2O, water + Phosphoenolpyruvate  (chloroplast)
   Genes: ATTaz_0_1G65350
   Rhea 10164, 10165; KEGG R00658; MetaNetX MNXR97932

2. D-glyceraldehyde 3-phosphate:NADP+ oxidoreductase, EC 1.2.1.9, 1.2.1.90
   H2O, water + NADP+ + Glyceraldehyde 3-phosphate → NADPH + 2 H+, proton + 3-Phosphoglycerate  (chloroplast)
   Rhea 14669, 14670; KEGG R01058; MetaNetX MNXR147145
   Note: Imported from aragem model, gpr from Uniprot

3. ATP:D-fructose-6-phosphate 1-phosphotransferase, EC 2.7.1.11
   Adenosine 5-triphosphate + H+, proton + D-Fructose 6-phosphate → Adenosine 5-diphosphate + Fructose 1,6-bisphosphate  (chloroplast)
   Genes: ATTaz_0_2G22220 or ATTaz_0_5G60010
   Rhea 16109, 16110; KEGG R00756; MetaNetX MNXR145952

4. ATP:3-phospho-D-glycerate 1-phosphotransferase, EC 2.7.2.3
   Adenosine 5-triphosphate + 3-Phosphoglycerate ⇌ Adenosine 5-diphosphate + 3-Phospho-D-glyceroyl phosphate  (chloroplast)
   Genes: ATTaz_0_1G50050 or ATTaz_0_3G21760
   Rhea 14801, 14802; KEGG R01512; MetaNetX MNXR191159

5. Pyr kinase, EC 2.7.1.40
   Adenosine 5-diphosphate + Phosphoenolpyruvate + H+, proton → Adenosine 5-triphosphate + Pyruvate  (chloroplast)
   Genes: (ATTaz_0_1G38560 and ATTaz_0_3G32170) or (ATTaz_0_3G32170 and ATTaz_0_5G51610)
   Rhea 18157, 18158; KEGG R00200; MetaNetX MNXR103371

6. D-glyceraldehyde-3-phosphate:NAD+ oxidoreductase (phosphorylating), EC 1.2.1.12, 1.2.1.59
   NAD+ + Orthophosphate + Glyceraldehyde 3-phosphate ⇌ NADH + H+, proton + 3-Phospho-D-glyceroyl phosphate  (chloroplast)
   Genes: ATTaz_0_1G24780 or ATTaz_0_1G70600
   Rhea 10300, 10301; KEGG R01061; MetaNetX MNXR191943

7. D-fructose-1,6-bisphosphate D-glyceraldehyde-3-phosphate-lyase (glycerone-phosphate-forming), EC 4.1.2.13
   Fructose 1,6-bisphosphate ⇌ 4 H+, proton + glycerone phosphate + Glyceraldehyde 3-phosphate  (chloroplast)
   Genes: ATTaz_0_2G10170 or ATTaz_0_2G21240 or ATTaz_0_4G45970
   Rhea 14729, 14730; KEGG R01068; MetaNetX MNXR153519

8. D-glyceraldehyde-3-phosphate aldose-ketose-isomerase, EC 5.3.1.1
   Glyceraldehyde 3-phosphate ⇌ glycerone phosphate  (chloroplast)
   Genes: ATTaz_0_2G21080
   Rhea 18585, 18586; KEGG R01015; MetaNetX MNXR146574

9. D-phosphoglycerate 2,3-phosphomutase, EC 5.4.2.11, 5.4.2.12
   2-Phosphoglycerate ⇌ 3-Phosphoglycerate  (chloroplast)
   Genes: ATTaz_0_1G30250 or ATTaz_0_1G69180
   Rhea 15901, 15902; KEGG R01518; MetaNetX MNXR102547

Genes: ATTaz_0_1G65350, ATTaz_0_2G22220, ATTaz_0_5G60010, ATTaz_0_2G21080, ATTaz_0_1G24780, ATTaz_0_1G70600, ATTaz_0_2G10170, ATTaz_0_2G21240, ATTaz_0_4G45970, ATTaz_0_1G50050, ATTaz_0_3G21760, ATTaz_0_1G30250, ATTaz_0_1G69180, ATTaz_0_1G38560, ATTaz_0_3G32170, ATTaz_0_5G51610